Path2Models BMID000000140906: Citrate cycle (TCA cycle)
Organism: Corynebacterium diphtheriae (strain CDCE 8392)
23 reactions and 29 genes.
The model assigns no subsystems; reactions are grouped by the KEGG pathway of their KEGG reaction, so a group may be only a fragment of its pathway. Arrows are two-way because the pipeline did not curate directions.

- H(+) + oxalatosuccinate(3-) <=> CO(2) + 2-oxoglutarate in the intracellular. oxalosuccinate carboxy-lyase (2-oxoglutarate-forming) (EC 1.1.1.41, 1.1.1.42, 4.1.1.-), encoded by CDCE8392_0579 or MetaCyc_GHJP_595_MONOMER.
- NAD(+) + isocitrate(3-) <=> NADH(2-) + CO(2) + 2-oxoglutarate in the intracellular. Isocitrate:NAD+ oxidoreductase (decarboxylating) (EC 1.1.1.286, 1.1.1.41), encoded by CDCE8392_0579.
- 2 H(+) + CO(2) + 2 reduced ferredoxin + succinyl-CoA(5-) <=> CoA + 2 oxidized ferredoxin + 2-oxoglutarate in the intracellular. 2-oxoglutarate:ferredoxin oxidoreductase (decarboxylating) (EC 1.2.7.3), encoded by CDCE8392_0318 or CDCE8392_0593 or CDCE8392_1545.
- 2 H(+) + 2-oxoglutarate + Thiamine diphosphate <=> CO(2) + 3-Carboxy-1-hydroxypropyl-ThPP in the intracellular. R00621 (EC 1.2.4.2), encoded by CDCE8392_0318 or CDCE8392_0593 or CDCE8392_1545.
- [Dihydrolipoyllysine-residue succinyltransferase] S-succinyldihydrolipoyllysine + Thiamine diphosphate <=> 3-Carboxy-1-hydroxypropyl-ThPP + Enzyme N6-(lipoyl)lysine in the intracellular. R03316 (EC 1.2.4.2), encoded by CDCE8392_0318 or CDCE8392_0593 or CDCE8392_1545.
- H(+) + [Dihydrolipoyllysine-residue acetyltransferase] S-acetyldihydrolipoyllysine + Thiamine diphosphate <=> 2-Hydroxyethyl-ThPP + Enzyme N6-(lipoyl)lysine in the intracellular. R03270 (EC 1.2.4.1), encoded by CDCE8392_1583 or CDCE8392_0318 or CDCE8392_0593.
- H(+) + H(+) + pyruvate + Thiamine diphosphate <=> CO(2) + 2-Hydroxyethyl-ThPP in the intracellular. pyruvate:thiamin diphosphate acetaldehydetransferase (decarboxylating) (EC 1.2.4.1, 2.2.1.6, 4.1.1.1), encoded by CDCE8392_1583 or CDCE8392_1004 or CDCE8392_1005 or CDCE8392_0318 or CDCE8392_0593 or MetaCyc_GHJP_1620_MONOMER or MetaCyc_GHJP_1884_MONOMER.
- H(+) + oxaloacetate + GTP <=> CO(2) + GDP(2-) + phosphoenolpyruvate in the intracellular. GTP:oxaloacetate carboxy-lyase (adding GTP;phosphoenolpyruvate-forming) (EC 4.1.1.32), encoded by CDCE8392_2079 or CDCE8392_1024 or MetaCyc_GHJP_1049_MONOMER or MetaCyc_GHJP_2137_MONOMER.
- H(+) + CO(2) + phosphoenolpyruvate + IDP <=> ITP(3-) + oxaloacetate in the intracellular. ITP:oxaloacetate carboxy-lyase (adding ITP; phosphoenolpyruvate-forming) (EC 4.1.1.32, 4.1.1.49), encoded by CDCE8392_2079 or CDCE8392_1024.
- H2O + acetyl-CoA(4-) + oxaloacetate <=> H(+) + CoA + citrate in the intracellular. acetyl-CoA:oxaloacetate C-acetyltransferase (thioester-hydrolysing) (EC 2.3.3.1, 2.3.3.3, 4.1.3.7), encoded by CDCE8392_0721 or CDCE8392_0757 or MetaCyc_GHJP_740_MONOMER.
- H2O + cis-aconitate(3-) <=> citrate in the intracellular. citrate hydro-lyase (cis-aconitate-forming) (EC 4.2.1.3, 4.2.1.4), encoded by CDCE8392_1187 or MetaCyc_GHJP_1218_MONOMER.
- CoA + citrate + ATP <=> acetyl-CoA(4-) + oxaloacetate + ADP + phosphate in the intracellular. acetyl-CoA:oxaloacetate C-acetyltransferase [(pro-S)-carboxymethyl-forming, ADP-phosphorylating] (EC 2.3.3.8, 4.1.3.6), encoded by CDCE8392_0721 or CDCE8392_0757.
- H(+) + CO(2) + reduced ferredoxin + acetyl-CoA(4-) <=> CoA + oxidized ferredoxin + pyruvate in the intracellular. pyruvate:ferredoxin 2-oxidoreductase (CoA-acetylating) (EC 1.2.7.-, 1.2.7.1), encoded by CDCE8392_0318 or CDCE8392_0331 or CDCE8392_0593 or CDCE8392_1583.
- pyruvate + ATP + bicarbonate <=> H(+) + oxaloacetate + ADP + phosphate in the intracellular. Pyruvate:carbon-dioxide ligase (ADP-forming) (EC 6.4.1.1), encoded by CDCE8392_0594 or CDCE8392_0687 or MetaCyc_GHJP_610_MONOMER.
- H(+) + NADH(2-) + oxaloacetate <=> NAD(+) + (S)-malate in the intracellular. (S)-malate:NAD+ oxidoreductase (EC 1.1.1.299, 1.1.1.37, 1.1.1.38), encoded by CDCE8392_1682.
- H2O + fumarate(2-) <=> (S)-malate in the intracellular. (S)-malate hydro-lyase (fumarate-forming) (EC 4.2.1.2), encoded by CDCE8392_0844 or MetaCyc_GHJP_865_MONOMER.
- H(+) + NADH(2-) + Enzyme N6-(lipoyl)lysine <=> dihydrolipoylprotein + NAD(+) in the intracellular. enzyme N6-(dihydrolipoyl)lysine:NAD+ oxidoreductase (EC 1.8.1.4), encoded by CDCE8392_0318 or CDCE8392_0593 or CDCE8392_1545 or CDCE8392_1583.
- dihydrolipoylprotein + succinyl-CoA(5-) <=> CoA + [Dihydrolipoyllysine-residue succinyltransferase] S-succinyldihydrolipoyllysine in the intracellular. succinyl-CoA:enzyme N6-(dihydrolipoyl)lysine S-succinyltransferase (EC 2.3.1.61), encoded by CDCE8392_1545 or CDCE8392_0318 or CDCE8392_0593.
- dihydrolipoylprotein + acetyl-CoA(4-) <=> CoA + [Dihydrolipoyllysine-residue acetyltransferase] S-acetyldihydrolipoyllysine in the intracellular. acetyl-CoA:enzyme N6-(dihydrolipoyl)lysine S-acetyltransferase (EC 2.3.1.12), encoded by CDCE8392_0318 or CDCE8392_0593 or CDCE8392_1583.
- CO(2) + ADP + phosphoenolpyruvate <=> ATP + oxaloacetate in the intracellular. ATP:oxaloacetate carboxy-lyase (transphosphorylating;phosphoenolpyruvate-forming) (EC 4.1.1.49), encoded by CDCE8392_1024 or CDCE8392_2079 or MetaCyc_GHJP_1049_MONOMER or MetaCyc_GHJP_2137_MONOMER.
- H(+) + oxalatosuccinate(3-) + NADPH <=> NADP(+) + isocitrate(3-) in the intracellular. Isocitrate:NADP+ oxidoreductase (EC 1.1.1.42), encoded by CDCE8392_0579.
- H2O + cis-aconitate(3-) <=> isocitrate(3-) in the intracellular. isocitrate hydro-lyase (cis-aconitate-forming) (EC 4.2.1.3), encoded by CDCE8392_1187.
- succinate(2-) + Ubiquinone <=> Ubiquinol + fumarate(2-) in the intracellular. Succinate:ubiquinone oxidoreductase (EC 1.3.5.1), encoded by CDCE8392_0320 or CDCE8392_0321 or CDCE8392_0322.

Genes: CDCE8392_1583, CDCE8392_1004, CDCE8392_1005, CDCE8392_0318, CDCE8392_0593, MetaCyc_GHJP_1620_MONOMER, MetaCyc_GHJP_1884_MONOMER, CDCE8392_1545, CDCE8392_2079, CDCE8392_1024, MetaCyc_GHJP_1049_MONOMER, MetaCyc_GHJP_2137_MONOMER, CDCE8392_0579, MetaCyc_GHJP_595_MONOMER, CDCE8392_0844, MetaCyc_GHJP_865_MONOMER, CDCE8392_1187, MetaCyc_GHJP_1218_MONOMER, CDCE8392_0721, CDCE8392_0757, MetaCyc_GHJP_740_MONOMER, CDCE8392_1682, CDCE8392_0594, CDCE8392_0687, MetaCyc_GHJP_610_MONOMER, CDCE8392_0331, CDCE8392_0320, CDCE8392_0321, CDCE8392_0322